One subsystem of iMM904 (cselig/COBRApy_tools), a genome-scale metabolic model of Saccharomyces cerevisiae S288C: 121 reactions and 21 genes.

- 2 Dehydro 3 deoxy D arabino heptonate 7 phosphate [cytosol] <-> 2 Dehydro 3 deoxy D arabino heptonate 7 phosphate [mitochondria]. 2 Dehydro 3 deoxy D arabino heptonate7 phohsphate mitochondrial transport via diffusion, no gene assigned.
- 2 Dehydropantoate [cytosol] <-> 2 Dehydropantoate [mitochondria]. 2 Dehydropantoate mitochondrial transport, no gene assigned.
- 2 methylbutyraldehyde [cytosol] <-> 2 methylbutyraldehyde [mitochondria]. 2 Methylbutanal transport mitochondrial, no gene assigned.
- 2 methyl 1 butanol [cytosol] <-> 2 methyl 1 butanol [mitochondria]. 2 methyl 1 butanol transport mitochondrial, no gene assigned.
- 2 methylpropanal [cytosol] <-> 2 methylpropanal [mitochondria]. 2 methylpropanal transport mitochondrial, no gene assigned.
- 2 Oxobutanoate [cytosol] <-> 2 Oxobutanoate [mitochondria]. 2obut transporter mitochondrial, no gene assigned.
- 2 Oxoadipate [mitochondria] -> 2 Oxoadipate [cytosol]. 2 oxoadipate transport out of mitochondria via diffusion, no gene assigned.
- 2 phenylethanol [mitochondria] <-> 2 phenylethanol [cytosol]. 2 phenylethanol reversible transport mitochondrial, no gene assigned.
- 3 4 Hydroxyphenyl pyruvate [cytosol] + H [cytosol] <-> 3 4 Hydroxyphenyl pyruvate [mitochondria] + H [mitochondria]. 3 4 hydroxyphenyl pyruvate mitochondrial transport via proton symport, no gene assigned.
- 3 Carboxy 3 hydroxy 4 methylpentanoate [cytosol] <-> 3 Carboxy 3 hydroxy 4 methylpentanoate [mitochondria]. 2 Isopropylmalate transport diffusion mitochondrial, no gene assigned.
- 3 Carboxy 4 methyl 2 oxopentanoate [cytosol] <-> 3 Carboxy 4 methyl 2 oxopentanoate [mitochondria]. 3 Carboxy 4 methyl 2 oxopentanoate transport diffusion mitochondrial, no gene assigned.
- 3 Hexaprenyl 4 5 dihydroxybenzoate [cytosol] <-> 3 Hexaprenyl 4 5 dihydroxybenzoate [mitochondria]. 3 Hexaprenyl 4 5 dihydroxybenzoate transport mitochondrial, no gene assigned.
- 3 Methylbutanal [cytosol] <-> 3 Methylbutanal [mitochondria]. 3 methylbutanal transport mitochondrial, no gene assigned.
- 3 Methyl 2 oxobutanoate [cytosol] <-> 3 Methyl 2 oxobutanoate [mitochondria]. 3 methyl 2 oxobutanoate transport diffusion mitochondrial, no gene assigned.
- S 3 Methyl 2 oxopentanoate [cytosol] <-> S 3 Methyl 2 oxopentanoate [mitochondria]. 3 Methyl 2 oxopentanoate transport diffusion mitochondrial, no gene assigned.
- 3 Hexaprenyl 4 hydroxybenzoate [cytosol] <-> 3 Hexaprenyl 4 hydroxybenzoate [mitochondria]. 3 Octaprenyl 4 hydroxybenzoate mitochondrial transport, no gene assigned.
- 4 Aminobutanal [cytosol] <-> 4 Aminobutanal [mitochondria]. 4 aminobutanal mitochondrial transport via diffusion, no gene assigned.
- 4 Aminobutanoate [cytosol] <-> 4 Aminobutanoate [mitochondria]. 4 aminobutanoate mitochondrial transport via diffusion, no gene assigned.
- 4 Aminobenzoate [cytosol] <-> 4 Aminobenzoate [mitochondria]. 4 Aminobenzoate mitochondrial transport via diffusion, no gene assigned.
- 4 Hydroxy 2 oxoglutarate [cytosol] <-> 4 Hydroxy 2 oxoglutarate [mitochondria]. 4 hydroxy 2 oxoglutarate mitochondrial transport via diffusion, no gene assigned.
- 4 Hydroxybenzoate [cytosol] <-> 4 Hydroxybenzoate [mitochondria]. 4 Hydroxybenzoate mitochondrial transport, no gene assigned.
- trans 4 Hydroxy L proline [cytosol] <-> trans 4 Hydroxy L proline [mitochondria]. trans 4 hydroxy L proline mitochondrial transport via diffusion, no gene assigned.
- 5 Amino 4 oxopentanoate [cytosol] <-> 5 Amino 4 oxopentanoate [mitochondria]. 5 Aminolevulinate mitochondrial transport, no gene assigned.
- Acetaldehyde [mitochondria] <-> Acetaldehyde [cytosol]. acetaldehyde mitochondrial diffusion, no gene assigned.
- O Acetylcarnitine [cytosol] -> O Acetylcarnitine [mitochondria]. O acetylcarnintine transport into mitochondria via diffusion, no gene assigned.
- Acetate [cytosol] <-> Acetate [mitochondria]. acetate transport mitochondrial, no gene assigned.
- Adenine [cytosol] <-> Adenine [mitochondria]. adenine reversible transport mitochondria, no gene assigned.
- S Adenosyl L homocysteine [cytosol] <-> S Adenosyl L homocysteine [mitochondria]. S adenosyl L homocysteine reversible transport mitochondrial, no gene assigned.
- L Alanine [mitochondria] -> L Alanine [cytosol]. Alanine transport from mitochondia to cytoplasm, no gene assigned.
- S Adenosyl L methionine [cytosol] <-> S Adenosyl L methionine [mitochondria]. S Adenosyl L methionine reversible transport mitochondrial, encoded by PET8.
- L Arginine [cytosol] + H [cytosol] <-> L Arginine [mitochondria] + H [mitochondria]. arginine mitochondrial transport via proton symport, no gene assigned.
- L Asparagine [cytosol] + H [cytosol] <-> L Asparagine [mitochondria] + H [mitochondria]. asparagine mitochondrial transport via proton transport, no gene assigned.
- ADP [cytosol] + H [cytosol] + ATP [mitochondria] -> ATP [cytosol] + ADP [mitochondria] + H [mitochondria]. ADPATP transporter mitochondrial, encoded by AAC3 or PET9 or AAC1.
- Citrate [cytosol] + Phosphoenolpyruvate [mitochondria] <-> Phosphoenolpyruvate [cytosol] + Citrate [mitochondria]. citrate transport mitochondrial, encoded by CTP1.
- Citrate [cytosol] + L Malate [mitochondria] <-> L Malate [cytosol] + Citrate [mitochondria]. citrate transport mitochondrial, encoded by CTP1.
- Citrate [cytosol] + Isocitrate [mitochondria] <-> Isocitrate [cytosol] + Citrate [mitochondria]. citrate transport mitochondrial, encoded by CTP1.
- L Malate [cytosol] + Phosphate [mitochondria] <-> Phosphate [cytosol] + L Malate [mitochondria]. malate transport mitochondrial, encoded by DIC1.
- CO2 [cytosol] <-> CO2 [mitochondria]. CO2 transport diffusion mitochondrial, no gene assigned.
- CoA [cytosol] -> CoA [mitochondria]. CoA transporter mitochondrial irreversible, encoded by LEU5.
- O Acetylcarnitine [cytosol] + L Carnitine [mitochondria] -> L Carnitine [cytosol] + O Acetylcarnitine [mitochondria]. carnithine acetylcarnithine carrier mitochondrial, encoded by CRC1.
- L Carnitine [mitochondria] -> L Carnitine [cytosol]. L carnitine transport out of mitochondria via diffusion, no gene assigned.
- CTP [cytosol] + 2 H [cytosol] + CMP [mitochondria] -> CMP [cytosol] + CTP [mitochondria] + 2 H [mitochondria]. CTPCMP antiport, encoded by RIM2.
- Dihydroxyacetone phosphate [mitochondria] -> Dihydroxyacetone phosphate [cytosol]. dihydroxyacetone phosphate transport mitochondrial, no gene assigned.
- 7 8 Dihydrofolate [cytosol] <-> 7 8 Dihydrofolate [mitochondria]. dihydrofolate reversible mitochondrial transport, no gene assigned.
- Dihydroneopterin [cytosol] <-> Dihydroneopterin [mitochondria]. dhnpt mitochondrial transport (EC 5.1.99.), no gene assigned.
- Dihydropteroate [cytosol] <-> Dihydropteroate [mitochondria]. Dihydropteroate mitochondrial transport via diffusion, no gene assigned.
- H [cytosol] + D Lactate [cytosol] <-> H [mitochondria] + D Lactate [mitochondria]. D lactate transport mitochondrial, no gene assigned.
- D Lactate [cytosol] + Pyruvate [mitochondria] <-> Pyruvate [cytosol] + D Lactate [mitochondria]. D lactatepyruvate antiport mitochondrial, no gene assigned.
- H [cytosol] + Pyruvate [cytosol] <-> H [mitochondria] + Pyruvate [mitochondria]. pyruvate mitochondrial transport via proton symport, no gene assigned.
- L erythro 4 Hydroxyglutamate [cytosol] <-> L erythro 4 Hydroxyglutamate [mitochondria]. L erythro 4 hydroxyglutamate mitochondrial transport via diffusion, no gene assigned.
- D Erythrose 4 phosphate [cytosol] <-> D Erythrose 4 phosphate [mitochondria]. D erythrose 4 phosphate mtiochondrial transport via diffusion, no gene assigned.
- Ethanol [cytosol] <-> Ethanol [mitochondria]. ethanol transport to mitochondria diffusion, no gene assigned.
- Dodecanoyl ACP n C120ACP [mitochondria] -> Dodecanoyl ACP n C120ACP [cytosol]. fatty acyl ACP mitochondrial transport, no gene assigned.
- Myristoyl ACP n C140ACP [mitochondria] -> Myristoyl ACP n C140ACP [cytosol]. fatty acyl ACP mitochondrial transport, no gene assigned.
- cis tetradec 7 enoyl acyl carrier protein n C141 [mitochondria] -> cis tetradec 7 enoyl acyl carrier protein n C141 [cytosol]. fatty acyl ACP mitochondrial transport, no gene assigned.
- Palmitoyl ACP n C160ACP [mitochondria] -> Palmitoyl ACP n C160ACP [cytosol]. fatty acyl ACP mitochondrial transport, no gene assigned.
- cis hexadec 9 enoyl acyl carrier protein n C161 [mitochondria] -> cis hexadec 9 enoyl acyl carrier protein n C161 [cytosol]. fatty acyl ACP mitochondrial transport, no gene assigned.
- Octadecanoyl ACP n C180ACP [mitochondria] -> Octadecanoyl ACP n C180ACP [cytosol]. fatty acyl ACP mitochondrial transport, no gene assigned.
- cis octadec 11 enoyl acyl carrier protein n C181 [mitochondria] -> cis octadec 11 enoyl acyl carrier protein n C181 [cytosol]. fatty acyl ACP mitochondrial transport, no gene assigned.
- Octadecynoyl ACP n C182ACP [mitochondria] -> Octadecynoyl ACP n C182ACP [cytosol]. fatty acyl ACP mitochondrial transport, no gene assigned.
- FAD [cytosol] + FMN [mitochondria] -> FMN [cytosol] + FAD [mitochondria]. FADFMN antiport, encoded by FLX1.
- Formate [mitochondria] -> Formate [cytosol]. formate mitochondrial transport, no gene assigned.
- Farnesyl diphosphate [cytosol] <-> Farnesyl diphosphate [mitochondria]. farnesyl diphosphate transport mitochondrial, no gene assigned.
- Glycolaldehyde [cytosol] <-> Glycolaldehyde [mitochondria]. glycoaldehyde mitochondrial transport, no gene assigned.
- L Glutamate [cytosol] + hydroxide ion HO [mitochondria] -> hydroxide ion HO [cytosol] + L Glutamate [mitochondria]. L glutamate transport into mitochondria via hydroxide ion antiport, no gene assigned.
- Phosphate [cytosol] + hydroxide ion HO [mitochondria] <-> hydroxide ion HO [cytosol] + Phosphate [mitochondria]. phosphate transport via hydroxide ion symport mitochondrial, encoded by PIC2.
- L Glutamate [cytosol] -> L Glutamate [mitochondria]. Glutamate transport uniporter mitochondrial, encoded by AGC1.
- Glycerol 3 phosphate [cytosol] -> Glycerol 3 phosphate [mitochondria]. glycerol 3 phosphate shuttle, no gene assigned.
- Glycine [cytosol] + H [cytosol] <-> Glycine [mitochondria] + H [mitochondria]. glycine mitochondrial transport via proton symport, no gene assigned.
- Guanosine [cytosol] + H [cytosol] <-> Guanosine [mitochondria] + H [mitochondria]. guanosine mitochondrial transport via proton symport, no gene assigned.
- GTP [cytosol] + H [cytosol] + GDP [mitochondria] -> GDP [cytosol] + GTP [mitochondria] + H [mitochondria]. GTPGDP translocase mitochondrial electroneutral, encoded by GGC1.
- Guanine [cytosol] <-> Guanine [mitochondria]. guanine mitochondrial transport via diffusion, no gene assigned.
- H2O [cytosol] <-> H2O [mitochondria]. H2O transport mitochondrial, no gene assigned.
- all trans Hexaprenyl diphosphate [cytosol] <-> all trans Hexaprenyl diphosphate [mitochondria]. all trans hexaprenyl diphosphate transport mitochondrial, no gene assigned.
- H [mitochondria] + L Histidine [mitochondria] <-> H [cytosol] + L Histidine [cytosol]. histidine mitochondrial transport via proton symport, no gene assigned.
- Hydroxymethylglutaryl CoA [cytosol] <-> Hydroxymethylglutaryl CoA [mitochondria]. Hydroxymethylglutaryl CoA reversible mitochondrial transport, no gene assigned.
- Isoamyl alcohol [cytosol] <-> Isoamyl alcohol [mitochondria]. isoamyl alcohol transport mitochondrial, no gene assigned.
- isobutyl alcohol [cytosol] <-> isobutyl alcohol [mitochondria]. isobutyl alcohol transport mitochondrial, no gene assigned.
- Indole 3 acetaldehyde [cytosol] <-> Indole 3 acetaldehyde [mitochondria]. indole 3 acetaldehyde mitochondrial transport via diffusion, no gene assigned.
- L Isoleucine [mitochondria] -> L Isoleucine [cytosol]. Isoleucine transport from mitochondria to cytosol, no gene assigned.
- Indole 3 acetate [cytosol] <-> Indole 3 acetate [mitochondria]. indole 3 acetate mitochondrial transport via diffusion, no gene assigned.
- Indole 3 ethanol [cytosol] <-> Indole 3 ethanol [mitochondria]. Tryptophol transport mitochondrial, no gene assigned.
- Isopentenyl diphosphate [cytosol] <-> Isopentenyl diphosphate [mitochondria]. Isopentenyl diphosphate transport mitochondrial, no gene assigned.
- H [cytosol] + L Lysine [cytosol] <-> H [mitochondria] + L Lysine [mitochondria]. Lysine mitochondrial transport via proton symport, no gene assigned.
- H [cytosol] + L Lactate [cytosol] <-> H [mitochondria] + L Lactate [mitochondria]. L lactate transport mitochondrial, no gene assigned.
- H [mitochondria] + L Methionine [mitochondria] <-> H [cytosol] + L Methionine [cytosol]. methionine mitochondrial transport via proton symport, no gene assigned.
- Ammonium [cytosol] <-> Ammonium [mitochondria]. NH3 mitochondrial transport, no gene assigned.
- H [cytosol] + NMN [cytosol] <-> H [mitochondria] + NMN [mitochondria]. NMN mitochondrial transport via proton symport, no gene assigned.
- O2 [cytosol] <-> O2 [mitochondria]. O2 transport diffusion, no gene assigned.
- H [cytosol] + Oxaloacetate [cytosol] <-> H [mitochondria] + Oxaloacetate [mitochondria]. oxaloacetate transport mitochondrial, encoded by OAC1.
- H [cytosol] + Ornithine [mitochondria] <-> Ornithine [cytosol] + H [mitochondria]. ornithine mitochondrial transport via proton antiport, encoded by ORT1.
- Oxaloglutarate [cytosol] + 2 Oxoglutarate [mitochondria] <-> 2 Oxoglutarate [cytosol] + Oxaloglutarate [mitochondria]. 2 oxodicarboylate transporter mitochondrial, encoded by ODC1 or ODC2.
- Phenylacetaldehyde [cytosol] <-> Phenylacetaldehyde [mitochondria]. Phenylacetaldehyde transport mitochondrial, no gene assigned.
- Pantetheine 4 phosphate [cytosol] <-> Pantetheine 4 phosphate [mitochondria]. panthetheine 4 phosphate reversible mitochondrial transport, no gene assigned.
- R Pantoate [cytosol] <-> R Pantoate [mitochondria]. pantothenate mitochondrial transport, no gene assigned.
- Adenosine 3 5 bisphosphate [cytosol] <-> Adenosine 3 5 bisphosphate [mitochondria]. Adenosine 3 5 bisphosphate mitochondrial transport, no gene assigned.
- Phosphatidate yeast specific [cytosol] <-> Phosphatidate yeast specific [mitochondria]. phosphatidate reversible transport mitochondrial yeast specific, no gene assigned.
- all trans Pentaprenyl diphosphate [cytosol] <-> all trans Pentaprenyl diphosphate [mitochondria]. all trans Pentaprenyl diphosphate transport mitochondrial, no gene assigned.
- phosphatidylethanolamine yeast specific [cytosol] <-> phosphatidylethanolamine yeast specific [mitochondria]. phosphatidylethanolamine mitochondrial transport yeast specific, no gene assigned.
- H [mitochondria] + L Phenylalanine [mitochondria] <-> H [cytosol] + L Phenylalanine [cytosol]. Phenylalanine mitochondrial transport via proton symport, no gene assigned.
- H [cytosol] + Phosphate [cytosol] <-> H [mitochondria] + Phosphate [mitochondria]. phosphate transporter mitochondrial, encoded by MIR1.
- Protoporphyrinogen IX [cytosol] <-> Protoporphyrinogen IX [mitochondria]. protoporphyrinogen IX mitochondrial transport, no gene assigned.
- L Proline [cytosol] <-> L Proline [mitochondria]. L proline transport mitochondrial, no gene assigned.
- 5 Phospho alpha D ribose 1 diphosphate [cytosol] <-> 5 Phospho alpha D ribose 1 diphosphate [mitochondria]. PRPP reversible transport mitochondrial, no gene assigned.
- phosphatidylserine yeast specific [cytosol] <-> phosphatidylserine yeast specific [mitochondria]. phosphatidylserine mitochondrial transport yeast specific, no gene assigned.
- Quinolinate [cytosol] <-> Quinolinate [mitochondria]. Quinolinate reversible mitochondrial transport, no gene assigned.
- Riboflavin [cytosol] <-> Riboflavin [mitochondria]. Riboflavin reversible mitochondrial transport, no gene assigned.
- H [cytosol] + L Serine [cytosol] <-> H [mitochondria] + L Serine [mitochondria]. serine mitochondrial transport via proton symport, no gene assigned.
- Thiamine diphosphate [cytosol] -> Thiamine diphosphate [mitochondria]. Thiamine diphosphate transport mitochondria, encoded by TPC1.
- H [cytosol] + L Threonine [cytosol] <-> H [mitochondria] + L Threonine [mitochondria]. threonine mitochondrial transport via proton symport, no gene assigned.
- H [cytosol] + L Tryptophan [cytosol] <-> H [mitochondria] + L Tryptophan [mitochondria]. tryptophan mitochondrial transport via proton symport, no gene assigned.
- H [cytosol] + L Tyrosine [cytosol] <-> H [mitochondria] + L Tyrosine [mitochondria]. tyrosine mitochondrial transport via proton symport, no gene assigned.
- 2 H [cytosol] + UTP [cytosol] + UMP [mitochondria] -> UMP [cytosol] + 2 H [mitochondria] + UTP [mitochondria]. UTPUMP antiport, encoded by RIM2.
- H [cytosol] + L Valine [cytosol] <-> H [mitochondria] + L Valine [mitochondria]. Valine reversible mitochondrial transport via proton symport, no gene assigned.
- L Glutamate [cytosol] + L Aspartate [mitochondria] -> L Aspartate [cytosol] + L Glutamate [mitochondria]. Aspartate glutamate transporter, encoded by AGC1.
- L Aspartate [cytosol] + H [cytosol] <-> L Aspartate [mitochondria] + H [mitochondria]. aspartate mitochondrial transport via proton symport, no gene assigned.
- Fe2 [cytosol] -> Fe2 [mitochondria]. iron II uptake mitochondrial, no gene assigned.
- Fe2 [mitochondria] -> Fe2 [cytosol]. iron II transport, no gene assigned.
- Fumarate [cytosol] + FADH2 [mitochondria] -> Succinate [cytosol] + FAD [mitochondria]. fumarate reductase cytosolicmitochondrial (EC 1.3.99.1), encoded by FRD1.
- Succinate [cytosol] + Phosphate [mitochondria] -> Phosphate [cytosol] + Succinate [mitochondria]. succinate transport mitochondrial, encoded by DIC1.
- Succinate [cytosol] + Fumarate [mitochondria] -> Fumarate [cytosol] + Succinate [mitochondria]. succinate fumarate transport mitochondrial, encoded by SFC1 or DIC1.

Subsystem: Transport  Mitochondrial